One subsystem of AGORA2 Enterococcus faecium EnGen0314, a genome-scale metabolic model of Enterococcus faecium EnGen0314, version 2.01: 13 reactions and 15 genes.

- 2-Deoxy-5-hydroxymethylcytidine-5-diphosphate + ATP ⇌ 2-Deoxy-5-hydroxymethylcytidine-5-triphosphate + ADP in the cytosol. ATP:2-deoxy-5-hydroxymethylcytidine-5-diphosphate phosphotransferase, encoded by WP_002293327.1.
- dCMP + Water + proton → dUMP + Ammonium in the cytosol. dCMP deaminase irreversible, encoded by UKE_RS14010.
- dCTP + 2 Water → dUMP + Ammonium + Diphosphate in the cytosol. dCTP aminohydrolase (dUMP-forming), encoded by UKE_RS04225 or E6A31_RS00255 [WP_002289205.1].
- Deoxycytidine + Water + proton → Deoxyuridine + Ammonium in the cytosol. Deoxycytidine Deaminase (EC 3.5.4.5), encoded by (UKE_RS04225 or E6A31_RS00255 [WP_002289205.1]) or UKE_RS16185.
- (S)-dihydroorotate + Nicotinamide adenine dinucleotide → proton + Nicotinamide adenine dinucleotide - reduced + Orotate in the cytosol. NAD dependent dihydoorotic acid dehydrogenase, encoded by 1158646.3.1613_11.peg or 1158646.3.1614_10.peg.
- 5,6-dihydrouracil + Water → N-carbamoyl-beta-alaninate + proton in the cytosol. Dihydropyrimidinase (5, 6-Dihydrouracil) (EC 3.5.2.2), encoded by UKE_RS15545.
- dUTP + Water → dUMP + proton + Diphosphate in the cytosol. DUTP Diphosphatase (EC 3.6.1.-, 3.6.1.23, 3.6.1.9), encoded by UKE_RS09410 or (UKE_RS13975 or E6A31_RS05850 [WP_002289121.1]).
- 5,6-dihydrouracil + Nicotinamide adenine dinucleotide → proton + Nicotinamide adenine dinucleotide - reduced + uracil in the cytosol. 5, 6-Dihydrouracil:NAD+ Oxidoreductase (EC 1.3.1.1), encoded by UKE_RS12350 or E6A31_RS07455 [WP_002289140.1].
- hydrogenphosphate + Uridine ⇌ alpha-D-Ribose 1-phosphate + uracil in the cytosol. Pyrimidine-Nucleoside Phosphorylase (Uracil) (EC 2.4.2.2, 2.4.2.3), encoded by E6A31_RS00245 [WP_002289207.1] or UKE_RS04215.
- cytosine + alpha-D-Ribose 1-phosphate ⇌ Cytidine + hydrogenphosphate in the cytosol. pyrimidine nucleoside phosphorylase cytosine (EC 2.4.2.2), encoded by E6A31_RS00245 [WP_002289207.1] or UKE_RS04215.
- Cytidine + Water + proton → Ammonium + Uridine in the cytosol. Cytidine Deaminase (EC 3.5.4.5), encoded by (E6A31_RS00255 [WP_002289205.1] or UKE_RS04225) or UKE_RS16185.
- proton + Nicotinamide adenine dinucleotide - reduced + Thymine → 5,6-dihydrothymine + Nicotinamide adenine dinucleotide in the cytosol. 5, 6-Dihydrothymine:NAD+ Oxidoreductase (EC 1.3.1.1), encoded by E6A31_RS07455 [WP_002289140.1] or UKE_RS12350.
- 5,6-dihydrothymine + Water → 3-Ureidoisobutyrate + proton in the cytosol. Dihydropyrimidinase (Dihydrothymine) (EC 3.5.2.2), encoded by UKE_RS15545.

Genes: WP_002293327.1, E6A31_RS00255, UKE_RS04225, UKE_RS16185, UKE_RS14010, 1158646.3.1613_11.peg, 1158646.3.1614_10.peg, UKE_RS15545, UKE_RS09410, UKE_RS13975, E6A31_RS05850, E6A31_RS00245, UKE_RS04215, UKE_RS12350, E6A31_RS07455

Subsystem: Pyrimidine catabolism